# Biosynthesis of secondary metabolites - Mycobacteroides abscessus subsp. bolletii 50594 (part 1 of 3)
KEGG pathway mabb01110
Organism: Mycobacteroides abscessus subsp. bolletii 50594 (Prokaryotes > Bacteria > Actinomycetota > Mycobacteroides)
The steps and any description are KEGG's general ones. This genome's genes are matched to them by orthology.
Class: Pathway map

Valine/isoleucine biosynthesis, pyruvate => valine / 2-oxobutanoate => isoleucine (module M00019, complete in this genome)
1) Pyruvate <=> (S)-2-Acetolactate. (S)-2-Acetolactate + CO2 <=> 2 Pyruvate (R00226, EC 2.2.1.6). Catalysed by acetolactate synthase I/II/III large subunit: MASS_2092, MASS_3261, MASS_3500; acetolactate synthase I/III small subunit: ilvH (MASS_3260).
2) (S)-2-Acetolactate <=> 3-Hydroxy-3-methyl-2-oxobutanoic acid (R05071, EC 1.1.1.86). Catalysed by ketol-acid reductoisomerase: MASS_3259.
3) 3-Hydroxy-3-methyl-2-oxobutanoic acid <=> (R)-2,3-Dihydroxy-3-methylbutanoate. (R)-2,3-Dihydroxy-3-methylbutanoate + NADP+ <=> 3-Hydroxy-3-methyl-2-oxobutanoic acid + NADPH + H+ (R04440, EC 1.1.1.86). Catalysed by ketol-acid reductoisomerase: MASS_3259.
  Alternative to steps 2-3: (S)-2-Acetolactate => (R)-2,3-Dihydroxy-3-methylbutanoate. (R)-2,3-Dihydroxy-3-methylbutanoate + NADP+ <=> (S)-2-Acetolactate + NADPH + H+ (R04439, EC 1.1.1.86). Catalysed by ketol-acid reductoisomerase: MASS_3259.
4) (R)-2,3-Dihydroxy-3-methylbutanoate <=> 3-Methyl-2-oxobutanoic acid. (R)-2,3-Dihydroxy-3-methylbutanoate <=> 3-Methyl-2-oxobutanoic acid + H2O (R04441, EC 4.2.1.9). Catalysed by dihydroxy-acid dehydratase: MASS_4572, MASS_4667.
5) 3-Methyl-2-oxobutanoic acid <=> L-Valine. L-Valine + 2-Oxoglutarate <=> 3-Methyl-2-oxobutanoic acid + L-Glutamate (R01214, EC 2.6.1.42). Catalysed by branched-chain amino acid aminotransferase: MASS_1938.
6) New starting compound: 2-Oxobutanoate <=> (S)-2-Aceto-2-hydroxybutanoate. Pyruvate + 2-Oxobutanoate <=> (S)-2-Aceto-2-hydroxybutanoate + CO2 (R08648, EC 2.2.1.6). Catalysed by acetolactate synthase I/II/III large subunit: MASS_2092, MASS_3261, MASS_3500; acetolactate synthase I/III small subunit: ilvH.
7) (S)-2-Aceto-2-hydroxybutanoate <=> (R)-3-Hydroxy-3-methyl-2-oxopentanoate (R05069, EC 1.1.1.86). Catalysed by ketol-acid reductoisomerase: MASS_3259.
8) (R)-3-Hydroxy-3-methyl-2-oxopentanoate <=> (R)-2,3-Dihydroxy-3-methylpentanoate. (R)-2,3-Dihydroxy-3-methylpentanoate + NADP+ <=> (R)-3-Hydroxy-3-methyl-2-oxopentanoate + NADPH + H+ (R05068, EC 1.1.1.86). Catalysed by ketol-acid reductoisomerase: MASS_3259.
9) (R)-2,3-Dihydroxy-3-methylpentanoate <=> (S)-3-Methyl-2-oxopentanoic acid. (R)-2,3-Dihydroxy-3-methylpentanoate <=> (S)-3-Methyl-2-oxopentanoic acid + H2O (R05070, EC 4.2.1.9). Catalysed by dihydroxy-acid dehydratase: MASS_4572, MASS_4667.
10) (S)-3-Methyl-2-oxopentanoic acid <=> L-Isoleucine. L-Isoleucine + 2-Oxoglutarate <=> (S)-3-Methyl-2-oxopentanoic acid + L-Glutamate (R02199, EC 2.6.1.42). Catalysed by branched-chain amino acid aminotransferase: MASS_1938.

Histidine biosynthesis, PRPP => histidine (module M00026, complete in this genome)
1) 5-Phospho-alpha-D-ribose 1-diphosphate <=> 1-(5-Phospho-D-ribosyl)-ATP. 1-(5-Phospho-D-ribosyl)-ATP + Diphosphate <=> ATP + 5-Phospho-alpha-D-ribose 1-diphosphate (R01071, EC 2.4.2.17). Catalysed by ATP phosphoribosyltransferase: hisG (MASS_2055).
2) 1-(5-Phospho-D-ribosyl)-ATP <=> Phosphoribosyl-AMP. 1-(5-Phospho-D-ribosyl)-ATP + H2O <=> Phosphoribosyl-AMP + Diphosphate (R04035, EC 3.6.1.31). Catalysed by phosphoribosyl-ATP pyrophosphohydrolase: MASS_2054.
3) Phosphoribosyl-AMP <=> 5-(5-Phospho-D-ribosylaminoformimino)-1-(5-phosphoribosyl)-imidazole-4-carboxamide. Phosphoribosyl-AMP + H2O <=> 5-(5-Phospho-D-ribosylaminoformimino)-1-(5-phosphoribosyl)-imidazole-4-carboxamide (R04037, EC 3.5.4.19). Catalysed by phosphoribosyl-AMP cyclohydrolase: MASS_2610.
4) 5-(5-Phospho-D-ribosylaminoformimino)-1-(5-phosphoribosyl)-imidazole-4-carboxamide <=> N-(5'-Phospho-D-1'-ribulosylformimino)-5-amino-1-(5''-phospho-D-ribosyl)-4-imidazolecarboxamide (R04640, EC 5.3.1.16). Catalysed by phosphoribosyl isomerase A: MASS_2613.
5) N-(5'-Phospho-D-1'-ribulosylformimino)-5-amino-1-(5''-phospho-D-ribosyl)-4-imidazolecarboxamide <=> D-erythro-1-(Imidazol-4-yl)glycerol 3-phosphate. N-(5'-Phospho-D-1'-ribulosylformimino)-5-amino-1-(5''-phospho-D-ribosyl)-4-imidazolecarboxamide + L-Glutamine <=> D-erythro-1-(Imidazol-4-yl)glycerol 3-phosphate + 1-(5'-Phosphoribosyl)-5-amino-4-imidazolecarboxamide + L-Glutamate (R04558, EC 4.3.2.10). Catalysed by imidazole glycerol-phosphate synthase subunit HisF: MASS_2611; imidazole glycerol-phosphate synthase subunit HisH: hisH (MASS_2614).
6) D-erythro-1-(Imidazol-4-yl)glycerol 3-phosphate <=> 3-(Imidazol-4-yl)-2-oxopropyl phosphate. D-erythro-1-(Imidazol-4-yl)glycerol 3-phosphate <=> 3-(Imidazol-4-yl)-2-oxopropyl phosphate + H2O (R03457, EC 4.2.1.19). Catalysed by imidazoleglycerol-phosphate dehydratase: hisB (MASS_2615).
7) 3-(Imidazol-4-yl)-2-oxopropyl phosphate <=> L-Histidinol phosphate. L-Histidinol phosphate + 2-Oxoglutarate <=> 3-(Imidazol-4-yl)-2-oxopropyl phosphate + L-Glutamate (R03243, EC 2.6.1.9). Catalysed by histidinol-phosphate aminotransferase: MASS_0245, MASS_1889, MASS_2095, MASS_2616.
8) L-Histidinol phosphate <=> L-Histidinol. L-Histidinol phosphate + H2O <=> L-Histidinol + Orthophosphate (R03013, EC 3.1.3.15). Catalysed by histidinol-phosphatase: MASS_3515.
9) L-Histidinol <=> L-Histidinal. L-Histidinol + NAD+ <=> L-Histidinal + NADH + H+ (R03012, EC 1.1.1.23). Catalysed by histidinol dehydrogenase: hisD (MASS_2617).
10) L-Histidinal <=> L-Histidine. L-Histidinal + H2O + NAD+ <=> L-Histidine + NADH + H+ (R01163, EC 1.1.1.23). Catalysed by histidinol dehydrogenase: hisD.

C5 isoprenoid biosynthesis, non-mevalonate pathway (module M00096, complete in this genome)
1) D-Glyceraldehyde 3-phosphate + Pyruvate <=> 1-Deoxy-D-xylulose 5-phosphate. Pyruvate + D-Glyceraldehyde 3-phosphate <=> 1-Deoxy-D-xylulose 5-phosphate + CO2 (R05636, EC 2.2.1.7). Catalysed by 1-deoxy-D-xylulose-5-phosphate synthase: MASS_2925.
2) 1-Deoxy-D-xylulose 5-phosphate <=> 2-C-Methyl-D-erythritol 4-phosphate. 2-C-Methyl-D-erythritol 4-phosphate + NADP+ <=> 1-Deoxy-D-xylulose 5-phosphate + NADPH + H+ (R05688, EC 1.1.1.267). Catalysed by 1-deoxy-D-xylulose-5-phosphate reductoisomerase: MASS_3115.
3) 2-C-Methyl-D-erythritol 4-phosphate <=> 4-(Cytidine 5'-diphospho)-2-C-methyl-D-erythritol. 2-C-Methyl-D-erythritol 4-phosphate + CTP <=> 4-(Cytidine 5'-diphospho)-2-C-methyl-D-erythritol + Diphosphate (R05633, EC 2.7.7.60). Catalysed by 2-C-methyl-D-erythritol 4-phosphate cytidylyltransferase: MASS_0538.
4) 4-(Cytidine 5'-diphospho)-2-C-methyl-D-erythritol <=> 2-Phospho-4-(cytidine 5'-diphospho)-2-C-methyl-D-erythritol. 4-(Cytidine 5'-diphospho)-2-C-methyl-D-erythritol + ATP <=> 2-Phospho-4-(cytidine 5'-diphospho)-2-C-methyl-D-erythritol + ADP (R05634, EC 2.7.1.148). Catalysed by 4-diphosphocytidyl-2-C-methyl-D-erythritol kinase: MASS_1135.
5) 2-Phospho-4-(cytidine 5'-diphospho)-2-C-methyl-D-erythritol <=> 2-C-Methyl-D-erythritol 2,4-cyclodiphosphate. 2-Phospho-4-(cytidine 5'-diphospho)-2-C-methyl-D-erythritol <=> 2-C-Methyl-D-erythritol 2,4-cyclodiphosphate + CMP (R05637, EC 4.6.1.12). Catalysed by 2-C-methyl-D-erythritol 2,4-cyclodiphosphate synthase: MASS_0539.
6) 2-C-Methyl-D-erythritol 2,4-cyclodiphosphate <=> 1-Hydroxy-2-methyl-2-butenyl 4-diphosphate. 2-C-Methyl-D-erythritol 2,4-cyclodiphosphate + 2 Reduced ferredoxin <=> 1-Hydroxy-2-methyl-2-butenyl 4-diphosphate + H2O + 2 Oxidized ferredoxin (R08689, EC 1.17.7.1). Catalysed by (E)-4-hydroxy-3-methylbut-2-enyl-diphosphate synthase: MASS_3113. Alternatively: 1-Hydroxy-2-methyl-2-butenyl 4-diphosphate + H2O + Oxidized flavodoxin <=> 2-C-Methyl-D-erythritol 2,4-cyclodiphosphate + Reduced flavodoxin (R10859, EC 1.17.7.3). Catalysed by (E)-4-hydroxy-3-methylbut-2-enyl-diphosphate synthase: MASS_3113.
7) 1-Hydroxy-2-methyl-2-butenyl 4-diphosphate <=> Isopentenyl diphosphate. 1-Hydroxy-2-methyl-2-butenyl 4-diphosphate + 2 Reduced ferredoxin + 2 H+ <=> Isopentenyl diphosphate + 2 Oxidized ferredoxin + H2O (R05884, EC 1.17.7.4). Catalysed by 4-hydroxy-3-methylbut-2-en-1-yl diphosphate reductase: ispH (MASS_1255).
8) Isopentenyl diphosphate <=> Dimethylallyl diphosphate (R01123, EC 5.3.3.2). Catalysed by isopentenyl-diphosphate Delta-isomerase: MASS_3185.

Siroheme biosynthesis, glutamyl-tRNA => siroheme (module M00846, complete in this genome)
1) L-Glutamyl-tRNA(Glu) <=> (S)-4-Amino-5-oxopentanoate. L-Glutamyl-tRNA(Glu) + NADPH + H+ <=> (S)-4-Amino-5-oxopentanoate + tRNA(Glu) + NADP+ (R04109, EC 1.2.1.70). Catalysed by glutamyl-tRNA reductase: hemA (MASS_4005).
2) (S)-4-Amino-5-oxopentanoate <=> 5-Aminolevulinate. 5-Aminolevulinate <=> (S)-4-Amino-5-oxopentanoate (R02272, EC 5.4.3.8). Catalysed by glutamate-1-semialdehyde 2,1-aminomutase: MASS_3992.
3) 5-Aminolevulinate <=> Porphobilinogen. 2 5-Aminolevulinate <=> Porphobilinogen + 2 H2O (R00036, EC 4.2.1.24). Catalysed by porphobilinogen synthase: MASS_4002.
4) Porphobilinogen <=> Hydroxymethylbilane. 4 Porphobilinogen + H2O <=> Hydroxymethylbilane + 4 Ammonia (R00084, EC 2.5.1.61). Catalysed by hydroxymethylbilane synthase: hemC (MASS_4004).
5) Hydroxymethylbilane <=> Uroporphyrinogen III. Hydroxymethylbilane <=> Uroporphyrinogen III + H2O (R03165, EC 4.2.1.75). Catalysed by uroporphyrinogen-III synthase: MASS_3549; uroporphyrinogen III methyltransferase / synthase: MASS_4003.
6) Uroporphyrinogen III <=> Precorrin 2. 2 S-Adenosyl-L-methionine + Uroporphyrinogen III <=> 2 S-Adenosyl-L-homocysteine + Precorrin 2 (R03194, EC 2.1.1.107). Catalysed by uroporphyrin-III C-methyltransferase / precorrin-2 dehydrogenase / sirohydrochlorin ferrochelatase: MASS_3086; uroporphyrinogen III methyltransferase / synthase: MASS_4003.
7) Precorrin 2 <=> Sirohydrochlorin. Precorrin 2 + NAD+ <=> Sirohydrochlorin + NADH + H+ (R03947, EC 1.3.1.76). Catalysed by uroporphyrin-III C-methyltransferase / precorrin-2 dehydrogenase / sirohydrochlorin ferrochelatase: MASS_3086.
8) Sirohydrochlorin <=> Siroheme. Siroheme + 2 H+ <=> Fe2+ + Sirohydrochlorin (R02864, EC 4.99.1.4). Catalysed by uroporphyrin-III C-methyltransferase / precorrin-2 dehydrogenase / sirohydrochlorin ferrochelatase: MASS_3086.

Threonine biosynthesis, aspartate => homoserine => threonine (module M00018, complete in this genome)
1) L-Aspartate <=> 4-Phospho-L-aspartate. ATP + L-Aspartate <=> ADP + 4-Phospho-L-aspartate (R00480, EC 2.7.2.4). Catalysed by aspartate kinase: MASS_0338.
2) 4-Phospho-L-aspartate <=> L-Aspartate 4-semialdehyde. L-Aspartate 4-semialdehyde + Orthophosphate + NADP+ <=> 4-Phospho-L-aspartate + NADPH + H+ (R02291, EC 1.2.1.11). Catalysed by aspartate-semialdehyde dehydrogenase: MASS_0339.
3) L-Aspartate 4-semialdehyde <=> L-Homoserine. L-Homoserine + NAD+ <=> L-Aspartate 4-semialdehyde + NADH + H+ (R01773, EC 1.1.1.3). Catalysed by homoserine dehydrogenase: MASS_1427. Alternatively: L-Homoserine + NADP+ <=> L-Aspartate 4-semialdehyde + NADPH + H+ (R01775, EC 1.1.1.3). Catalysed by homoserine dehydrogenase: MASS_1427.
4) L-Homoserine <=> O-Phospho-L-homoserine. ATP + L-Homoserine <=> ADP + O-Phospho-L-homoserine (R01771, EC 2.7.1.39). Catalysed by homoserine kinase: MASS_1429.
5) O-Phospho-L-homoserine <=> L-Threonine. O-Phospho-L-homoserine + H2O <=> L-Threonine + Orthophosphate (R01466, EC 4.2.3.1). Catalysed by threonine synthase: MASS_1428.

Ornithine-ammonia cycle (module M00978, complete in this genome)
1) Ammonia <=> L-Glutamine. ATP + L-Glutamate + Ammonia <=> ADP + Orthophosphate + L-Glutamine (R00253, EC 6.3.1.2). Catalysed by glutamine synthetase: MASS_1908, MASS_1921.
2) L-Glutamine <=> Carbamoyl phosphate. 2 ATP + L-Glutamine + HCO3- + H2O <=> 2 ADP + Orthophosphate + L-Glutamate + Carbamoyl phosphate (R00575, EC 6.3.5.5). Catalysed by carbamoyl-phosphate synthase large subunit: MASS_2768; carbamoyl-phosphate synthase small subunit: MASS_2769.
3) Carbamoyl phosphate <=> L-Citrulline. Carbamoyl phosphate + L-Ornithine <=> Orthophosphate + L-Citrulline (R01398, EC 2.1.3.3). Catalysed by ornithine carbamoyltransferase: MASS_2264.
4) L-Citrulline <=> N-(L-Arginino)succinate. ATP + L-Citrulline + L-Aspartate <=> AMP + Diphosphate + N-(L-Arginino)succinate (R01954, EC 6.3.4.5). Catalysed by argininosuccinate synthase: MASS_2266.
5) N-(L-Arginino)succinate <=> L-Arginine. N-(L-Arginino)succinate <=> Fumarate + L-Arginine (R01086, EC 4.3.2.1). Catalysed by argininosuccinate lyase: MASS_2267.
6) L-Arginine <=> CO2 + Ammonia. L-Arginine + 2 H2O <=> L-Ornithine + CO2 + 2 Ammonia (R13308, EC 3.5.3.27). Catalysed by arginine dihydrolase: MASS_3852.

Pantothenate biosynthesis, valine/L-aspartate => pantothenate (module M00119, complete in this genome)
1) L-Valine <=> 3-Methyl-2-oxobutanoic acid. Reaction R01214 (MASS_1938), as in step 5 of module M00019.
2) 3-Methyl-2-oxobutanoic acid <=> 2-Dehydropantoate. 5,10-Methylenetetrahydrofolate + 3-Methyl-2-oxobutanoic acid + H2O <=> Tetrahydrofolate + 2-Dehydropantoate (R01226, EC 2.1.2.11). Catalysed by 3-methyl-2-oxobutanoate hydroxymethyltransferase: panB (MASS_1904).
3) 2-Dehydropantoate <=> (R)-Pantoate. (R)-Pantoate + NADP+ <=> 2-Dehydropantoate + NADPH + H+ (R02472, EC 1.1.1.169). Catalysed by 2-dehydropantoate 2-reductase: MASS_2849.
4) New starting compound: L-Aspartate <=> beta-Alanine. L-Aspartate <=> beta-Alanine + CO2 (R00489, EC 4.1.1.11, 4.1.1.15). Catalysed by aspartate 1-decarboxylase: MASS_0510; glutamate decarboxylase: MASS_3752.
5) (R)-Pantoate + beta-Alanine <=> Pantothenate. ATP + (R)-Pantoate + beta-Alanine <=> AMP + Diphosphate + Pantothenate (R02473, EC 6.3.2.1). Catalysed by pantoate--beta-alanine ligase: panC (MASS_0509).

Leucine biosynthesis, 2-oxoisovalerate => 2-oxoisocaproate (module M00432, complete in this genome)
1) 3-Methyl-2-oxobutanoic acid + Acetyl-CoA <=> alpha-Isopropylmalate. alpha-Isopropylmalate + CoA <=> Acetyl-CoA + 3-Methyl-2-oxobutanoic acid + H2O (R01213, EC 2.3.3.13). Catalysed by 2-isopropylmalate synthase: MASS_0332.
2) alpha-Isopropylmalate <=> (2R,3S)-3-Isopropylmalate. alpha-Isopropylmalate <=> 2-Isopropylmaleate + H2O (R03968, EC 4.2.1.33). Catalysed by 3-isopropylmalate/(R)-2-methylmalate dehydratase large subunit: MASS_3239, MASS_4893; 3-isopropylmalate/(R)-2-methylmalate dehydratase small subunit: MASS_3238, MASS_4894. Then: (2R,3S)-3-Isopropylmalate <=> 2-Isopropylmaleate + H2O (R04001, EC 4.2.1.33). Catalysed by 3-isopropylmalate/(R)-2-methylmalate dehydratase large subunit: MASS_3239, MASS_4893; 3-isopropylmalate/(R)-2-methylmalate dehydratase small subunit: MASS_3238, MASS_4894.
3) (2R,3S)-3-Isopropylmalate => 4-Methyl-2-oxopentanoate. (2R,3S)-3-Isopropylmalate + NAD+ <=> (2S)-2-Isopropyl-3-oxosuccinate + NADH + H+ (R04426, EC 1.1.1.85). Catalysed by 3-isopropylmalate dehydrogenase: MASS_3248. Then: 4-Methyl-2-oxopentanoate + CO2 <=> (2S)-2-Isopropyl-3-oxosuccinate (R01652). Non-enzymatic.

dTDP-L-Rha biosynthesis, Glc-1P => dTDP-L-Rha (module M00793, complete in this genome)
1) D-Glucose 1-phosphate <=> dTDP-glucose. dTTP + D-Glucose 1-phosphate <=> Diphosphate + dTDP-glucose (R02328, EC 2.7.7.24). Catalysed by glucose-1-phosphate thymidylyltransferase: MASS_4112.
2) dTDP-glucose <=> dTDP-4-oxo-6-deoxy-D-glucose. dTDP-glucose <=> dTDP-4-oxo-6-deoxy-D-glucose + H2O (R06513, EC 4.2.1.46). Catalysed by dTDP-glucose 4,6-dehydratase: MASS_2448, MASS_3790.
3) dTDP-4-oxo-6-deoxy-D-glucose <=> dTDP-4-dehydro-beta-L-rhamnose (R06514, EC 5.1.3.13). Catalysed by dTDP-4-dehydrorhamnose 3,5-epimerase: MASS_3791.
4) dTDP-4-dehydro-beta-L-rhamnose <=> dTDP-L-rhamnose. dTDP-L-rhamnose + NADP+ <=> dTDP-4-dehydro-beta-L-rhamnose + NADPH + H+ (R02777, EC 1.1.1.133). Catalysed by dTDP-4-dehydrorhamnose reductase: MASS_3620.

C10-C20 isoprenoid biosynthesis, bacteria (module M00364, complete in this genome)
1) Dimethylallyl diphosphate + Isopentenyl diphosphate <=> Geranyl diphosphate. Dimethylallyl diphosphate + Isopentenyl diphosphate <=> Diphosphate + Geranyl diphosphate (R01658, EC 2.5.1.1). Catalysed by geranylgeranyl diphosphate synthase, type I: MASS_1981.
2) Geranyl diphosphate + Isopentenyl diphosphate <=> trans,trans-Farnesyl diphosphate. Geranyl diphosphate + Isopentenyl diphosphate <=> Diphosphate + trans,trans-Farnesyl diphosphate (R02003, EC 2.5.1.10). Catalysed by geranylgeranyl diphosphate synthase, type I: MASS_1981.
3) trans,trans-Farnesyl diphosphate + Isopentenyl diphosphate <=> Geranylgeranyl diphosphate. trans,trans-Farnesyl diphosphate + Isopentenyl diphosphate <=> Diphosphate + Geranylgeranyl diphosphate (R02061, EC 2.5.1.29). Catalysed by geranylgeranyl diphosphate synthase, type I: MASS_1981.

Kanosamine biosynthesis, glucose-6P => kanosamine (module M00877, complete in this genome)
1) D-Glucose 6-phosphate <=> 3-Dehydro-D-glucose 6-phosphate. D-Glucose 6-phosphate + NAD+ <=> 3-Dehydro-D-glucose 6-phosphate + NADH + H+ (R10519, EC 1.1.1.361). Catalysed by glucose-6-phosphate 3-dehydrogenase: MASS_2570.
2) 3-Dehydro-D-glucose 6-phosphate <=> Kanosamine 6-phosphate. Kanosamine 6-phosphate + 2-Oxoglutarate <=> 3-Dehydro-D-glucose 6-phosphate + L-Glutamate (R10698, EC 2.6.1.104). Catalysed by 3-dehydro-glucose-6-phosphate---glutamate transaminase: MASS_2568.
3) Kanosamine 6-phosphate <=> Kanosamine. Kanosamine 6-phosphate + H2O <=> Kanosamine + Orthophosphate (R10547, EC 3.1.3.92). Catalysed by kanosamine-6-phosphate phosphatase: MASS_2569.

Ergothioneine biosynthesis, bacteria, histidine => ergothioneine (module M01062, complete in this genome)
1) L-Glutamate + L-Cysteine => gamma-L-Glutamyl-L-cysteine. ATP + L-Glutamate + L-Cysteine <=> ADP + Orthophosphate + gamma-L-Glutamyl-L-cysteine (R00894, EC 6.3.2.2). Catalysed by glutamate---cysteine ligase: MASS_0365.
2) New starting compound: L-Histidine => Hercynine. L-Histidine + 3 S-Adenosyl-L-methionine + H+ <=> Hercynine + 3 S-Adenosyl-L-homocysteine (R01169, EC 2.1.1.44). Catalysed by L-histidine Nalpha-methyltransferase: MASS_0368.
3) gamma-L-Glutamyl-L-cysteine + Hercynine => gamma-L-Glutamyl-S-(hercyn-2-yl)-L-cysteine S-oxide. Hercynine + gamma-L-Glutamyl-L-cysteine + Oxygen <=> gamma-L-Glutamyl-S-(hercyn-2-yl)-L-cysteine S-oxide + H2O (R11013, EC 1.14.99.50). Catalysed by gamma-glutamyl hercynylcysteine S-oxide synthase: MASS_0366.
4) gamma-L-Glutamyl-S-(hercyn-2-yl)-L-cysteine S-oxide => S-(Hercyn-2-yl)-L-cysteine S-oxide. gamma-L-Glutamyl-S-(hercyn-2-yl)-L-cysteine S-oxide + H2O <=> S-(Hercyn-2-yl)-L-cysteine S-oxide + L-Glutamate (R11021, EC 3.5.1.118). Catalysed by gamma-glutamyl hercynylcysteine S-oxide hydrolase: MASS_0367.
5) S-(Hercyn-2-yl)-L-cysteine S-oxide => Ergothioneine. S-(Hercyn-2-yl)-L-cysteine S-oxide + Reduced acceptor <=> Ergothioneine + Pyruvate + Ammonia + Acceptor (R11023, EC 4.4.1.36). Catalysed by hercynylcysteine S-oxide lyase: MASS_0369.

Heme biosynthesis, plants and bacteria, glutamate => heme (module M00121, partly present)
1) L-Glutamate <=> L-Glutamyl-tRNA(Glu). tRNA(Glu) + L-Glutamate + ATP <=> L-Glutamyl-tRNA(Glu) + Diphosphate + AMP (R05578, EC 6.1.1.17). Catalysed by glutamyl-tRNA synthetase: MASS_0280, MASS_3243.
2) L-Glutamyl-tRNA(Glu) <=> (S)-4-Amino-5-oxopentanoate. Reaction R04109 (hemA), as in step 1 of module M00846.
3) (S)-4-Amino-5-oxopentanoate <=> 5-Aminolevulinate. Reaction R02272 (MASS_3992), as in step 2 of module M00846.
4) 5-Aminolevulinate <=> Porphobilinogen. Reaction R00036 (MASS_4002), as in step 3 of module M00846.
5) Porphobilinogen <=> Hydroxymethylbilane. Reaction R00084 (hemC), as in step 4 of module M00846.
6) Hydroxymethylbilane <=> Uroporphyrinogen III. Reaction R03165 (MASS_3549, MASS_4003), as in step 5 of module M00846.
7) Uroporphyrinogen III <=> Coproporphyrinogen III. Uroporphyrinogen III <=> Coproporphyrinogen III + 4 CO2 (R03197, EC 4.1.1.37). Catalysed by uroporphyrinogen decarboxylase: MASS_2921.
8) Coproporphyrinogen III <=> Protoporphyrinogen IX. Reaction R03220 or R06895. No gene is listed for this step.
9) Protoporphyrinogen IX <=> Protoporphyrin. Protoporphyrinogen IX + 3 Oxygen <=> Protoporphyrin + 3 Hydrogen peroxide (R03222, EC 1.3.3.4). Catalysed by protoporphyrinogen/coproporphyrinogen III oxidase: MASS_2920.
10) Protoporphyrin <=> Heme. Protoporphyrin + Fe2+ <=> Heme + 2 H+ (R00310, EC 4.98.1.1). Catalysed by protoporphyrin/coproporphyrin ferrochelatase: hemH (MASS_2667).

Riboflavin biosynthesis, plants and bacteria, GTP => riboflavin/FMN/FAD (module M00125, partly present)
1) GTP <=> 2,5-Diamino-6-(5-phospho-D-ribosylamino)pyrimidin-4(3H)-one. GTP + 4 H2O <=> Formate + 2,5-Diamino-6-(5-phospho-D-ribosylamino)pyrimidin-4(3H)-one + 2 Orthophosphate (R00425, EC 3.5.4.25). Catalysed by 3,4-dihydroxy 2-butanone 4-phosphate synthase / GTP cyclohydrolase II: MASS_2736.
2) 2,5-Diamino-6-(5-phospho-D-ribosylamino)pyrimidin-4(3H)-one <=> 5-Amino-6-(5'-phosphoribosylamino)uracil. 2,5-Diamino-6-(5-phospho-D-ribosylamino)pyrimidin-4(3H)-one + H2O <=> 5-Amino-6-(5'-phosphoribosylamino)uracil + Ammonia (R03459, EC 3.5.4.26). Catalysed by diaminohydroxyphosphoribosylaminopyrimidine deaminase / 5-amino-6-(5-phosphoribosylamino)uracil reductase: MASS_2749.
3) 5-Amino-6-(5'-phosphoribosylamino)uracil <=> 5-Amino-6-(5'-phospho-D-ribitylamino)uracil. 5-Amino-6-(5'-phospho-D-ribitylamino)uracil + NADP+ <=> 5-Amino-6-(5'-phosphoribosylamino)uracil + NADPH + H+ (R03458, EC 1.1.1.193). Catalysed by diaminohydroxyphosphoribosylaminopyrimidine deaminase / 5-amino-6-(5-phosphoribosylamino)uracil reductase: MASS_2749.
4) 5-Amino-6-(5'-phospho-D-ribitylamino)uracil <=> 5-Amino-6-(1-D-ribitylamino)uracil. Reaction R07280. No gene is listed for this step.
5) New starting compound: D-Ribulose 5-phosphate <=> L-3,4-Dihydroxybutan-2-one 4-phosphate. D-Ribulose 5-phosphate <=> L-3,4-Dihydroxybutan-2-one 4-phosphate + Formate (R07281, EC 4.1.99.12). Catalysed by 3,4-dihydroxy 2-butanone 4-phosphate synthase / GTP cyclohydrolase II: MASS_2736.
6) 5-Amino-6-(1-D-ribitylamino)uracil + L-3,4-Dihydroxybutan-2-one 4-phosphate <=> 6,7-Dimethyl-8-(D-ribityl)lumazine. 5-Amino-6-(1-D-ribitylamino)uracil + L-3,4-Dihydroxybutan-2-one 4-phosphate <=> 6,7-Dimethyl-8-(D-ribityl)lumazine + 2 H2O + Orthophosphate (R04457, EC 2.5.1.78). Catalysed by 6,7-dimethyl-8-ribityllumazine synthase: MASS_2735.
7) 6,7-Dimethyl-8-(D-ribityl)lumazine <=> Riboflavin. 2 6,7-Dimethyl-8-(D-ribityl)lumazine <=> Riboflavin + 5-Amino-6-(1-D-ribitylamino)uracil (R00066, EC 2.5.1.9). Catalysed by riboflavin synthase: MASS_2737.
8) Riboflavin <=> FMN. ATP + Riboflavin <=> ADP + FMN (R00549, EC 2.7.1.26). Catalysed by riboflavin kinase / FMN adenylyltransferase: MASS_3049.
9) FMN <=> FAD. ATP + FMN <=> Diphosphate + FAD (R00161, EC 2.7.7.2). Catalysed by riboflavin kinase / FMN adenylyltransferase: MASS_3049.

Menaquinone biosynthesis, chorismate (+ polyprenyl-PP) => menaquinol (module M00116, partly present)
1) Chorismate <=> Isochorismate (R01717, EC 5.4.4.2). Catalysed by isochorismate synthase: MASS_3564.
2) Isochorismate <=> 2-Succinyl-5-enolpyruvyl-6-hydroxy-3-cyclohexene-1-carboxylate. Isochorismate + 2-Oxoglutarate <=> 2-Succinyl-5-enolpyruvyl-6-hydroxy-3-cyclohexene-1-carboxylate + CO2 (R08165, EC 2.2.1.9). Catalysed by 2-succinyl-5-enolpyruvyl-6-hydroxy-3-cyclohexene-1-carboxylate synthase: MASS_3946.
3) 2-Succinyl-5-enolpyruvyl-6-hydroxy-3-cyclohexene-1-carboxylate <=> (1R,6R)-6-Hydroxy-2-succinylcyclohexa-2,4-diene-1-carboxylate. Reaction R08166. No gene is listed for this step.
4) (1R,6R)-6-Hydroxy-2-succinylcyclohexa-2,4-diene-1-carboxylate <=> 2-Succinylbenzoate. 2-Succinylbenzoate + H2O <=> (1R,6R)-6-Hydroxy-2-succinylcyclohexa-2,4-diene-1-carboxylate (R04031, EC 4.2.1.113). Catalysed by o-succinylbenzoate synthase: MASS_3948.
5) 2-Succinylbenzoate <=> 2-Succinylbenzoyl-CoA. ATP + 2-Succinylbenzoate + CoA <=> AMP + Diphosphate + 2-Succinylbenzoyl-CoA (R04030, EC 6.2.1.26). Catalysed by o-succinylbenzoate---CoA ligase: MASS_3965.
6) 2-Succinylbenzoyl-CoA <=> 1,4-Dihydroxy-2-naphthoyl-CoA. 2-Succinylbenzoyl-CoA <=> 1,4-Dihydroxy-2-naphthoyl-CoA + H2O (R07263, EC 4.1.3.36). Catalysed by naphthoate synthase: MASS_3957.
7) 1,4-Dihydroxy-2-naphthoyl-CoA <=> 1,4-Dihydroxy-2-naphthoate. 1,4-Dihydroxy-2-naphthoyl-CoA + H2O <=> 1,4-Dihydroxy-2-naphthoate + CoA (R07262, EC 3.1.2.28). Catalysed by 1,4-dihydroxy-2-naphthoyl-CoA hydrolase: MASS_2338.
8) 1,4-Dihydroxy-2-naphthoate + all-trans-Polyprenyl diphosphate <=> Demethylmenaquinol. all-trans-Polyprenyl diphosphate + 1,4-Dihydroxy-2-naphthoate <=> Demethylmenaquinol + Diphosphate + CO2 (R10757, EC 2.5.1.74). Catalysed by 1,4-dihydroxy-2-naphthoate polyprenyltransferase: MASS_3971.
9) Demethylmenaquinol <=> Menaquinol. Demethylmenaquinol + S-Adenosyl-L-methionine <=> Menaquinol + S-Adenosyl-L-homocysteine (R09736, EC 2.1.1.163). Catalysed by demethylmenaquinone methyltransferase / 2-methoxy-6-polyprenyl-1,4-benzoquinol methylase: MASS_3943.

Lysine biosynthesis, DAP aminotransferase pathway, aspartate => lysine (module M00527, partly present)
1) L-Aspartate <=> 4-Phospho-L-aspartate. Reaction R00480 (MASS_0338), as in step 1 of module M00018.
2) 4-Phospho-L-aspartate <=> L-Aspartate 4-semialdehyde. Reaction R02291 (MASS_0339), as in step 2 of module M00018.
3) L-Aspartate 4-semialdehyde <=> (2S,4S)-4-Hydroxy-2,3,4,5-tetrahydrodipicolinate. L-Aspartate 4-semialdehyde + Pyruvate <=> (2S,4S)-4-Hydroxy-2,3,4,5-tetrahydrodipicolinate + H2O (R10147, EC 4.3.3.7). Catalysed by 4-hydroxy-tetrahydrodipicolinate synthase: MASS_1040, MASS_3024.
4) (2S,4S)-4-Hydroxy-2,3,4,5-tetrahydrodipicolinate <=> 2,3,4,5-Tetrahydrodipicolinate. 2,3,4,5-Tetrahydrodipicolinate + NAD+ + H2O <=> (2S,4S)-4-Hydroxy-2,3,4,5-tetrahydrodipicolinate + NADH + H+ (R04198, EC 1.17.1.8). Catalysed by 4-hydroxy-tetrahydrodipicolinate reductase: MASS_3035. Alternatively: 2,3,4,5-Tetrahydrodipicolinate + NADP+ + H2O <=> (2S,4S)-4-Hydroxy-2,3,4,5-tetrahydrodipicolinate + NADPH + H+ (R04199, EC 1.17.1.8). Catalysed by 4-hydroxy-tetrahydrodipicolinate reductase: MASS_3035.
5) 2,3,4,5-Tetrahydrodipicolinate <=> LL-2,6-Diaminoheptanedioate. Reaction R07613. No gene is listed for this step.
6) LL-2,6-Diaminoheptanedioate <=> meso-2,6-Diaminoheptanedioate (R02735, EC 5.1.1.7). Catalysed by diaminopimelate epimerase: MASS_2981.
7) meso-2,6-Diaminoheptanedioate <=> L-Lysine. meso-2,6-Diaminoheptanedioate <=> L-Lysine + CO2 (R00451, EC 4.1.1.20). Catalysed by diaminopimelate decarboxylase: MASS_1153, MASS_1426.

Shikimate pathway, phosphoenolpyruvate + erythrose-4P => chorismate (module M00022, partly present)
1) Phosphoenolpyruvate + D-Erythrose 4-phosphate <=> 2-Dehydro-3-deoxy-D-arabino-heptonate 7-phosphate. Phosphoenolpyruvate + D-Erythrose 4-phosphate + H2O <=> 2-Dehydro-3-deoxy-D-arabino-heptonate 7-phosphate + Orthophosphate (R01826, EC 2.5.1.54). Catalysed by 3-deoxy-7-phosphoheptulonate synthase: MASS_0296, MASS_1976.
2) 2-Dehydro-3-deoxy-D-arabino-heptonate 7-phosphate <=> 3-Dehydroquinate. 2-Dehydro-3-deoxy-D-arabino-heptonate 7-phosphate <=> 3-Dehydroquinate + Orthophosphate (R03083, EC 4.2.3.4). Catalysed by 3-dehydroquinate synthase: MASS_2782.
3) 3-Dehydroquinate <=> 3-Dehydroshikimate. 3-Dehydroquinate <=> 3-Dehydroshikimate + H2O (R03084, EC 4.2.1.10). Catalysed by 3-dehydroquinate dehydratase II: MASS_2781.
4) 3-Dehydroshikimate <=> Shikimate. Reaction R02413. No gene is listed for this step.
5) Shikimate <=> Shikimate 3-phosphate. ATP + Shikimate <=> ADP + Shikimate 3-phosphate (R02412, EC 2.7.1.71). Catalysed by shikimate kinase: aroK (MASS_2783).
6) Shikimate 3-phosphate <=> 5-O-(1-Carboxyvinyl)-3-phosphoshikimate. Phosphoenolpyruvate + Shikimate 3-phosphate <=> Orthophosphate + 5-O-(1-Carboxyvinyl)-3-phosphoshikimate (R03460, EC 2.5.1.19). Catalysed by 3-phosphoshikimate 1-carboxyvinyltransferase: MASS_3576.
7) 5-O-(1-Carboxyvinyl)-3-phosphoshikimate <=> Chorismate. 5-O-(1-Carboxyvinyl)-3-phosphoshikimate <=> Chorismate + Orthophosphate (R01714, EC 4.2.3.5). Catalysed by chorismate synthase: MASS_2784.

Tryptophan biosynthesis, chorismate => tryptophan (module M00023, partly present)
1) Chorismate <=> Anthranilate. Chorismate + Ammonia <=> Anthranilate + Pyruvate + H2O (R00985, EC 4.1.3.27). Catalysed by anthranilate synthase component I: MASS_2604. Alternatively: Chorismate + L-Glutamine <=> Anthranilate + Pyruvate + L-Glutamate (R00986, EC 4.1.3.27). Catalysed by anthranilate synthase component I: MASS_2604.
2) Anthranilate <=> N-(5-Phospho-D-ribosyl)anthranilate. N-(5-Phospho-D-ribosyl)anthranilate + Diphosphate <=> Anthranilate + 5-Phospho-alpha-D-ribose 1-diphosphate (R01073, EC 2.4.2.18). Catalysed by anthranilate phosphoribosyltransferase: trpD (MASS_1958).
3) N-(5-Phospho-D-ribosyl)anthranilate <=> 1-(2-Carboxyphenylamino)-1-deoxy-D-ribulose 5-phosphate (R03509, EC 5.3.1.24). Catalysed by phosphoribosyl isomerase A: MASS_2613.
4) 1-(2-Carboxyphenylamino)-1-deoxy-D-ribulose 5-phosphate <=> Indoleglycerol phosphate. 1-(2-Carboxyphenylamino)-1-deoxy-D-ribulose 5-phosphate <=> Indoleglycerol phosphate + CO2 + H2O (R03508, EC 4.1.1.48). Catalysed by indole-3-glycerol phosphate synthase: trpC (MASS_2602).
5) Indoleglycerol phosphate <=> L-Tryptophan. L-Serine + Indoleglycerol phosphate <=> L-Tryptophan + D-Glyceraldehyde 3-phosphate + H2O (R02722, EC 4.2.1.20). Catalysed by tryptophan synthase alpha chain: trpA (MASS_2600); tryptophan synthase beta chain: MASS_2601.

Glyoxylate cycle (module M00012, partly present)
1) Acetyl-CoA + Oxaloacetate <=> Citrate. Citrate + CoA <=> Acetyl-CoA + H2O + Oxaloacetate (R00351, EC 2.3.3.1, 2.3.3.5). Catalysed by citrate synthase: MASS_0915, gltA (MASS_0928); 2-methylcitrate synthase: MASS_4646.
2) Citrate <=> cis-Aconitate. Citrate <=> cis-Aconitate + H2O (R01325, EC 4.2.1.3). Catalysed by aconitate hydratase A / 2-methylisocitrate dehydratase: MASS_2676.
3) cis-Aconitate <=> Isocitrate. Isocitrate <=> cis-Aconitate + H2O (R01900, EC 4.2.1.3). Catalysed by aconitate hydratase A / 2-methylisocitrate dehydratase: MASS_2676.
4) Isocitrate <=> Glyoxylate. Isocitrate <=> Succinate + Glyoxylate (R00479, EC 4.1.3.1). Catalysed by isocitrate/methylisocitrate lyase: MASS_4105.
5) Acetyl-CoA + Glyoxylate <=> (S)-Malate. (S)-Malate + CoA <=> Acetyl-CoA + H2O + Glyoxylate (R00472, EC 2.3.3.9). Catalysed by malate synthase: MASS_2329.
6) (S)-Malate <=> Oxaloacetate. Reaction R00342. No gene is listed for this step.

Phenylalanine biosynthesis, chorismate => phenylpyruvate => phenylalanine (module M00024, partly present)
1) Chorismate <=> Prephenate (R01715, EC 5.4.99.5). Catalysed by chorismate mutase: MASS_1045.
2) Prephenate <=> Phenylpyruvate. Prephenate <=> Phenylpyruvate + H2O + CO2 (R01373, EC 4.2.1.51). Catalysed by prephenate dehydratase: MASS_0133.
3) Phenylpyruvate <=> L-Phenylalanine. L-Phenylalanine + 2-Oxoglutarate <=> Phenylpyruvate + L-Glutamate (R00694, EC 2.6.1.9). Catalysed by histidinol-phosphate aminotransferase: MASS_0245, MASS_1889, MASS_2095, MASS_2616.

Trehalose biosynthesis, D-glucose-1P => trehalose (module M00565, partly present)
1) D-Glucose 1-phosphate <=> ADP-glucose. ATP + D-Glucose 1-phosphate <=> Diphosphate + ADP-glucose (R00948, EC 2.7.7.27). Catalysed by glucose-1-phosphate adenylyltransferase: glgC (MASS_1352).
2) ADP-glucose <=> Amylose. Reaction R02421. No gene is listed for this step.
3) Amylose <=> Starch (R02110, EC 2.4.1.18). Catalysed by 1,4-alpha-glucan branching enzyme: MASS_1459; 1,4-alpha-glucan branching enzyme: MASS_3305.
